Ether lipid metabolism - Rhodococcus sp. 21391
KEGG pathway rhzq00565
Organism: Rhodococcus sp. 21391 (Prokaryotes > Bacteria > Actinomycetota > Rhodococcus)
Projected from a reference pathway through KEGG orthologs, so not all of it need apply to this organism.
Only part of this genome's gene assignments is listed here.
Class: Metabolism > Lipid metabolism

## Reactions
- O-1-Alk-1-enyl-2-acyl-sn-glycero-3-phosphoethanolamine => 1-Alkenyl-2-acylglycerol. O-1-Alk-1-enyl-2-acyl-sn-glycero-3-phosphoethanolamine + H2O <=> 1-Alkenyl-2-acylglycerol + Ethanolamine phosphate (R07381, EC 3.1.4.3). Catalysed by phospholipase C: GO592_02045.
